Pyrimidine metabolism in an organism or community that the file does not name
Subsystem of SRR9221913.asm1 (Gibbons-Lab/2021_microbiome_course_data), a genome-scale metabolic model of an organism or community that the file does not name. It holds 22 reactions and 7 genes.
The model file names no subsystems; reactions are grouped by the subsystem or pathway that their identifiers have in BiGG, VMH, KEGG or MetaCyc, so a group may be only a fragment of its pathway.

1. DATP:uridine 5'-phosphotransferase, EC 2.7.1.48
   DATP + Uridine => DADP + H+ + UMP  (cytosol)
   Genes: k141_11_10
   KEGG R01549; MetaNetX MNXR97177

2. DCMP deaminase, EC 3.5.4.12
   DCMP + H2O + H+ => DUMP + Ammonium  (cytosol)
   Genes: k141_15_25
   Rhea 22924, 22925; KEGG R01663; MetaNetX MNXR97185

3. Thymidylate synthase (FAD dependent), EC 2.1.1.148
   DUMP + H+ + 5,10-Methylenetetrahydrofolate + NADPH => DTMP + NADP+ + 5,6,7,8-Tetrahydrofolate  (cytosol)
   Genes: k141_0_134
   Rhea 29043, 29044; KEGG R06613; MetaNetX MNXR104890

4. DGTP:uridine 5'-phosphotransferase, EC 2.7.1.48
   DGTP + Uridine => DGDP + H+ + UMP  (cytosol)
   Genes: k141_11_10
   KEGG R01880; MetaNetX MNXR97351

5. Dihydropyrimidinase, EC 3.5.2.2
   5,6-dihydrouracil + H2O => N-Carbamoyl-beta-alanine + H+  (cytosol)
   Genes: k141_47_9
   Rhea 16121, 16122; KEGG R02269; MetaNetX MNXR97432

6. DTTP:uridine 5'-phosphotransferase, EC 2.7.1.48
   DTTP + Uridine => DTDP + H+ + UMP  (cytosol)
   Genes: k141_11_10
   KEGG R02097; MetaNetX MNXR97811

7. Nucleoside-triphosphatase (UTP), EC 3.1.3.2, 3.6.1.15, 3.6.1.39, 3.6.1.5
   H2O + UTP => H+ + Phosphate + UDP  (cytosol)
   Genes: k141_47_7
   KEGG R00159; MetaNetX MNXR101933

8. Pyrimidine-nucleoside phosphorylase (cytosine), EC 2.4.2.2
   Cytosine + Alpha-D-Ribose 1-phosphate <=> Cytidine + Phosphate  (cytosol)
   KEGG R02296; MetaNetX MNXR103376

9. DATP:cytidine 5'-phosphotransferase, EC 2.7.1.48
   Cytidine + DATP => CMP + DADP + H+  (cytosol)
   Genes: k141_11_10
   KEGG R01548; MetaNetX MNXR97172

10. DCTP:cytidine 5'-phosphotransferase, EC 2.7.1.48
   Cytidine + DCTP => CMP + DCDP + H+  (cytosol)
   Genes: k141_11_10
   KEGG R02371; MetaNetX MNXR97200

11. DGTP:cytidine 5'-phosphotransferase, EC 2.7.1.48
   Cytidine + DGTP => CMP + DGDP + H+  (cytosol)
   Genes: k141_11_10
   KEGG R02091; MetaNetX MNXR97326

12. DTTP:cytidine 5'-phosphotransferase, EC 2.7.1.48
   Cytidine + DTTP => CMP + DTDP + H+  (cytosol)
   Genes: k141_11_10
   KEGG R02096; MetaNetX MNXR97808

13. DUTP:cytidine 5'-phosphotransferase, EC 2.7.1.48
   Cytidine + DUTP <=> CMP + DUDP + H+  (cytosol)
   Genes: k141_11_10
   KEGG R02372; MetaNetX MNXR97821

14. ITP:cytidine 5'-phosphotransferase, EC 2.7.1.48
   Cytidine + ITP => CMP + H+ + IDP  (cytosol)
   Genes: k141_11_10
   KEGG R00962; MetaNetX MNXR100885

15. Pyruvate kinase(5), EC 2.7.1.40
   H+ + IDP + Phosphoenolpyruvate => ITP + Pyruvate  (cytosol)
   Genes: k141_58_231
   KEGG R00724; MetaNetX MNXR103374

16. Uridine kinase (ITP:Uridine), EC 2.7.1.48
   ITP + Uridine => H+ + IDP + UMP  (cytosol)
   Genes: k141_11_10
   KEGG R00970; MetaNetX MNXR105164

17. UTP:cytidine 5'-phosphotransferase, EC 2.7.1.48
   Cytidine + UTP => CMP + H+ + UDP  (cytosol)
   Genes: k141_11_10
   KEGG R00516; MetaNetX MNXR105173

18. RNTR3_2
   CTP + Reduced FMN => DCTP + FMN C17H19N4O9P + H2O  (cytosol)
   Genes: k141_27_41

19. DCTP:uridine 5'-phosphotransferase, EC 2.7.1.48
   DCTP + Uridine => DCDP + H+ + UMP  (cytosol)
   Genes: k141_11_10
   KEGG R02327; MetaNetX MNXR97206

20. RNTR4_2
   Reduced FMN + UTP => DUTP + FMN C17H19N4O9P + H2O  (cytosol)
   Genes: k141_27_41

21. DUTP:uridine 5'-phosphotransferase, EC 2.7.1.48
   DUTP + Uridine => DUDP + H+ + UMP  (cytosol)
   Genes: k141_11_10
   KEGG R02332; MetaNetX MNXR97823

22. UTP:uridine 5'-phosphotransferase, EC 2.7.1.48
   Uridine + UTP => H+ + UDP + UMP  (cytosol)
   Genes: k141_11_10
   KEGG R00967; MetaNetX MNXR105177

Genes: k141_11_10, k141_15_25, k141_47_9, k141_47_7, k141_58_231, k141_27_41, k141_0_134